One subsystem of AGORA2 Staphylococcus aureus subsp aureus CIGC93, a genome-scale metabolic model of Staphylococcus aureus subsp aureus CIGC93, version 2.01: 5 reactions and 6 genes.

1. 8-amino-7-oxononanoate synthase, EC 2.3.1.47
   L-alanine + H+ + Pimeloyl-CoA <=> 8-Amino-7-oxononanoate + CO2 + CoA  (cytosol)

2. adenosylmethionine-8-amino-7-oxononanoate transaminase, EC 2.6.1.62
   8-Amino-7-oxononanoate + S-Adenosyl-L-methionine <=> S-Adenosyl-4-methylthio-2-oxobutanoate + 7,8-Diaminononanoate  (cytosol)
   Genes: 931460.3.2378.peg

3. dethiobiotin synthase, EC 6.3.3.3
   ATP + CO2 + 7,8-Diaminononanoate => ADP + Dethiobiotin + 3 H+ + phosphate  (cytosol)
   Genes: 931460.3.2379.peg

4. Biotin synthase, EC 2.8.1.6
   S-Adenosyl-L-methionine + Dethiobiotin + Sulfur => Biotin + 5-Deoxyadenosine + H+ + L-methionine  (cytosol)
   Genes: 931460.3.2377.peg

5. biotin-carboxyl-carrier-protein:carbon-dioxide ligase (ADP-forming)
   Holocarboxylase (biotin covalent bound to Lys residue of apoC) + ATP + Bicarbonate => ADP + Carboxybiotin-carboxyl-carrier protein + H+ + phosphate  (cytosol)
   Genes: DH42_RS11685 and DH42_RS11350 and DH42_RS11690 and unknown gene

Subsystem: Biotin metabolism